Fructose and mannose metabolism in Cutibacterium acnes HL046PA1
Subsystem of AGORA2 Cutibacterium acnes HL046PA1, a genome-scale metabolic model of Cutibacterium acnes HL046PA1, version 2.01. It holds 19 reactions and 50 genes.

1. ATP:D-allose 6-phosphotransferase (A6PT)
   D-Allose + ATP <=> ADP + D-Allose 6-phosphate + H+  (cytosol)
   Genes: WP_002520522.1

2. D-Fructose 2-phosphate phosphatase (DF2PP)
   beta-D-Fructose 2-phosphate + H2O <=> D-Fructose + H+ + phosphate  (cytosol)
   Genes: WP_032500099.1

3. Hexokinase (D-Fructose:ATP) (HEX7), EC 2.7.1.1, 2.7.1.4
   ATP + D-Fructose => ADP + D-Fructose 6-phosphate + H+  (cytosol)

4. ADP:D-fructose-6-phosphate 1-phosphotransferase (ADP1P)
   ADP + D-Fructose 6-phosphate <=> AMP + D-Fructose 1,6-bisphosphate + H+  (cytosol)
   Genes: HMPREF9592_RS05165 or WP_002524936.1 or HMPREF9592_RS08575 or WP_002515739.1

5. Mannose-6-Phosphate Isomerase (MAN6PI), EC 5.3.1.8
   D-Mannose 6-phosphate <=> D-Fructose 6-phosphate  (cytosol)
   Genes: (HMPREF9592_RS08620 or HMPREF9592_RS09515 or HMPREF9592_RS06580) or (WP_002520050.1 or WP_002515893.1)

6. Ketohexokinase (KHK), EC 2.7.1.3
   ATP + D-Fructose => ADP + D-Fructose 1-phosphate + H+  (cytosol)
   Genes: HMPREF9592_RS01585

7. D-Fructose 1-Phosphate D-Glyceraldehyde-3-Phosphate-Lyase (FBA2), EC 4.1.2.13
   D-Fructose 1-phosphate <=> Dihydroxyacetone phosphate + D-Glyceraldehyde  (cytosol)
   Genes: HMPREF9592_RS09775

8. Triokinase (TRIOK), EC 2.7.1.28
   ATP + D-Glyceraldehyde => ADP + Glyceraldehyde 3-phosphate + H+  (cytosol)
   Genes: HMPREF9592_RS0111300 or HMPREF9592_RS03490 or HMPREF9592_RS12585 or HMPREF9592_RS12400 or WP_073842130.1 or HMPREF9592_RS08915 or HMPREF9592_RS01975 or HMPREF9592_RS03435 or HMPREF9592_RS0111365 or HMPREF9592_RS12170 or HMPREF9592_RS07520 or HMPREF9592_RS03780 or HMPREF9592_RS12075 or HMPREF9592_RS07825 or HMPREF9592_RS04605 or HMPREF9592_RS0111400 or HMPREF9592_RS0111325 or HMPREF9592_RS03480 or HMPREF9592_RS08455 or HMPREF9592_RS10875

9. xylose isomerase (XYLI2), EC 5.3.1.5
   D-glucose <=> D-Fructose  (cytosol)
   Genes: HMPREF9592_RS09265 or WP_002524466.1

10. ATP:erythritol 4-phosphotransferase (ETLPT)
   ATP + Erythritol <=> ADP + D-Erythritol 4-phosphate  (cytosol)
   Genes: HMPREF9592_RS08890 or WP_002524547.1

11. Fructose-2, 6-Bisphosphate 2-Phosphatase (FBP26), EC 3.1.3.46
   beta-D-fructofuranose 2,6-bisphosphate(4-) + H2O => D-Fructose 6-phosphate + phosphate  (cytosol)
   Genes: HMPREF9592_RS09440 or HMPREF9592_RS09445

12. L-fucose isomerase (FCI), EC 5.3.1.25
   L-fucose <=> L-fuculose  (cytosol)
   Genes: HMPREF9592_RS02325 or HMPREF9592_RS02330

13. Fucokinase (FK), EC 2.7.1.52
   ATP + L-fucose => ADP + L-Fucose 1-phosphate + H+  (cytosol)
   Genes: HMPREF9592_RS07955 or WP_032501946.1

14. mannose-1-phosphate guanylyltransferase (MAN1PT), EC 2.7.7.13
   GTP + H+ + D-Mannose 1-phosphate => GDP-alpha-D-mannose(2-) + Diphosphate  (cytosol)
   Genes: (HMPREF9592_RS10050 or WP_002524863.1) or (WP_002524863.1 or HMPREF9592_RS10050)

15. mannitol:NAD+ 1-oxidoreductase (MNLOR)
   D-Mannitol + NAD+ <=> H+ + D-Mannose + NADH  (cytosol)
   Genes: WP_002518532.1

16. Hexokinase (D-Mannose:ATP) (HEX4), EC 2.7.1.1, 2.7.1.7
   ATP + D-Mannose => ADP + H+ + D-Mannose 6-phosphate  (cytosol)

17. Phosphomannomutase (PMANM), EC 5.4.2.8
   D-Mannose 1-phosphate <=> D-Mannose 6-phosphate  (cytosol)
   Genes: WP_002516528.1

18. D-Sorbitol Dehydrogenase (D-Fructose Producing) (SBTD_D2), EC 1.1.1.14, 1.1.1.15
   NAD+ + D-glucitol => D-Fructose + H+ + NADH  (cytosol)
   Genes: HMPREF9592_RS03715

19. salicylaldehyde:NAD+ oxidoreductase (SCALDOR)
   H2O + NAD+ + Salicylaldehyde <=> 2 H+ + NADH + Salicylic acid, o-Hydroxybenzoic acid  (cytosol)
   Genes: HMPREF9592_RS07175 or WP_002517116.1

Genes: WP_002520522.1, HMPREF9592_RS05165, WP_002524936.1, HMPREF9592_RS08575, WP_002515739.1, WP_032500099.1, HMPREF9592_RS08890, WP_002524547.1, HMPREF9592_RS09775, HMPREF9592_RS09440, HMPREF9592_RS09445, HMPREF9592_RS02325, HMPREF9592_RS02330, HMPREF9592_RS07955, WP_032501946.1, HMPREF9592_RS01585, HMPREF9592_RS10050, WP_002524863.1, HMPREF9592_RS08620, HMPREF9592_RS09515, HMPREF9592_RS06580, WP_002520050.1, WP_002515893.1, WP_002518532.1, WP_002516528.1, HMPREF9592_RS03715, HMPREF9592_RS07175, WP_002517116.1, HMPREF9592_RS0111300, HMPREF9592_RS03490, HMPREF9592_RS12585, HMPREF9592_RS12400, WP_073842130.1, HMPREF9592_RS08915, HMPREF9592_RS01975, HMPREF9592_RS03435, HMPREF9592_RS0111365, HMPREF9592_RS12170, HMPREF9592_RS07520, HMPREF9592_RS03780, HMPREF9592_RS12075, HMPREF9592_RS07825, HMPREF9592_RS04605, HMPREF9592_RS0111400, HMPREF9592_RS0111325, HMPREF9592_RS03480, HMPREF9592_RS08455, HMPREF9592_RS10875, HMPREF9592_RS09265, WP_002524466.1